Lactobacillus parabuchneri strain IPLA 11122 (Tjmoutinho/Lactobacillus): Fructose and mannose metabolism
Organism: Lentilactobacillus parabuchneri
5 reactions and 6 genes.
The model file names no subsystems; reactions are grouped by the subsystem or pathway that their identifiers have in BiGG, VMH, KEGG or MetaCyc, so a group may be only a fragment of its pathway.

- ATP + D-Glyceraldehyde <-> ADP + H+ + Glyceraldehyde3-phosphate in the cytosol. ATP:D-glyceraldehyde 3-phosphotransferase (EC 2.7.1.28), encoded by 152331_._14_._peg_._1668.
- NAD + Sorbitol <-> NADH + H+ + D-Fructose in the cytosol. D-Glucitol:NAD+ 2-oxidoreductase (EC 1.1.1.124, 1.1.1.138, 1.1.1.14), encoded by 152331_._14_._peg_._628.
- ATP + D-Fructose <-> ADP + H+ + D-fructose-1-phosphate in the cytosol. ATP:D-fructose 1-phosphotransferase (EC 2.7.1.3), encoded by 152331_._14_._peg_._1366.
- ATP + D-fructose-1-phosphate <-> ADP + H+ + D-fructose-1,6-bisphosphate in the cytosol. ATP:D-fructose-1-phosphate 6-phosphotransferase (EC 2.7.1.56), encoded by 152331_._14_._peg_._222.
- L-Rhamnulose 1-phosphate <-> Glycerone-phosphate + L-Lactaldehyde in the cytosol. L-Rhamnulose-1-phosphate lactaldehyde-lyase (EC 4.1.2.19), encoded by 152331_._14_._peg_._396 or 152331_._14_._peg_._726.